One subsystem of 1206733.4 (emmamglass/ProbioticsAndWomensHealth), a genome-scale metabolic model of Nocardia niigatensis NBRC 100131: 4 reactions and 5 genes.
The model file names no subsystems; reactions are grouped by the subsystem or pathway that their identifiers have in BiGG, VMH, KEGG or MetaCyc, so a group may be only a fragment of its pathway.
The model names genes by KEGG entries, such as psu:Psesu_0640. These are probably homologs, not this organism's own genes.

1. UDP-N-acetylmuramate:L-alanine ligase (ADP-forming), EC 6.3.2.8
   UDP-MurNAc + ATP + L-Alanine → ADP + Phosphate + H+ + UDP-N-acetylmuramoyl-L-alanine  (cytosol)
   Genes: psu:Psesu_0640 or ndk:I601_2734 or nsr:NS506_03355

2. UDP-N-acetylmuramoyl-L-alanine:D-glutamate ligase(ADP-forming), EC 6.3.2.9
   UDP-N-acetylmuramoyl-L-alanine + ATP + D-Glutamate → UDP-N-acetylmuramoyl-L-alanyl-D-glutamate + ADP + Phosphate + H+  (cytosol)
   Genes: nsr:NS506_03353

3. D-Glutamine amidohydrolase, EC 3.5.1.2, 3.5.1.35, 3.5.1.38
   D-Glutamine + H2O → NH3 + D-Glutamate  (cytosol)
   Genes: nsr:NS506_05846

4. Glutamate Racemase, EC 5.1.1.3
   L-Glutamate ⇌ D-Glutamate  (cytosol)

Genes: nsr:NS506_03353, psu:Psesu_0640, ndk:I601_2734, nsr:NS506_03355, nsr:NS506_05846

Subsystem: D-Glutamine and D-glutamate metabolism